Negativibacillus_faecipullorum_corn_gapFilled_adapted (ParkinsonLab/Chicken_microbiome): bacterial bioluminescence
Organism: an organism or community that the file does not name
6 reactions.

reaction | equation | compartment | EC | gene rule | PMID
Dodecanoyl-[acyl-carrier-protein] hydrolase | H2O + Dodecanoyl-ACP → H+ + ACP + ddca | cytosol | 3.1.2.21 | - | -
fatty-acyl-ACP hydrolase | H2O + Decanoyl-ACP → H+ + ACP + Decanoate | cytosol | 3.1.2.14 | - | -
fatty-acyl-ACP hydrolase | H2O + Myristoyl-ACP → H+ + ACP + Myristic acid | cytosol | 3.1.2.14 | - | -
fatty-acyl-ACP hydrolase | H2O + Octanoyl-ACP → H+ + ACP + octanoate | cytosol | 3.1.2.14 | - | -
fatty-acyl-ACP hydrolase | H2O + Octadecanoyl-ACP → H+ + ACP + ocdca | cytosol | 3.1.2.14 | - | -
RXN-9548 | H2O + Stearoyl-[acyl-carrier protein] → H+ + ACP + ocdca | cytosol | 3.1.2.14 | - | -